Pyrimidine synthesis in Prevotella denticola DSM20614
Subsystem of AGORA 1.03 Prevotella denticola DSM20614, a genome-scale metabolic model of Prevotella denticola DSM20614. It holds 14 reactions and 17 genes.

1. Carbamoyl-Phosphate Synthase (Glutamine-Hydrolysing) (CBPS), EC 6.3.5.5
   2 ATP + L-glutamine + H2O + Bicarbonate → 2 ADP + Carbamoyl phosphate + L-glutamate(1-) + 2 H+ + phosphate  (cytosol)
   Genes: g.207238.CDS.551

2. aspartate carbamoyltransferase (ASPCT), EC 2.1.3.2
   L-aspartate(1-) + Carbamoyl phosphate → N-Carbamoyl-L-aspartate + H+ + phosphate  (cytosol)
   Genes: g.207238.CDS.1728 or g.207238.CDS.1283

3. Dihydroorotase (DHORTS), EC 3.5.2.3
   (S)-dihydroorotate + H2O ⇌ N-Carbamoyl-L-aspartate + H+  (cytosol)
   Genes: g.207238.CDS.1885 or g.207238.CDS.1897

4. CTP Synthase (Glutamine) (CTPS2), EC 6.3.4.2
   ATP + L-glutamine + H2O + UTP → ADP + CTP + L-glutamate(1-) + 2 H+ + phosphate  (cytosol)
   Genes: g.207238.CDS.551

5. dihydoorotic acid dehydrogenase (quinone8) (DHORD2)
   (S)-dihydroorotate + Ubiquinone-8 → Orotate + Ubiquinol-8  (cytosol)
   Genes: g.207238.CDS.1518 and g.207238.CDS.1677

6. Orotidine-5-phosphate pyrophosphate phosphoribosyltransferase (OROTPT)
   Orotate + 5-Phospho-alpha-D-ribose 1-diphosphate → Orotidine 5-phosphate + Diphosphate  (cytosol)
   Genes: g.207238.CDS.1248 or g.207238.CDS.1129

7. Orotidine-5-Phosphate Decarboxylase (OMPDC), EC 4.1.1.23
   H+ + Orotidine 5-phosphate → CO2 + UMP  (cytosol)
   Genes: g.207238.CDS.1938

8. dihydroorotic acid (menaquinone-8) (DHORD5)
   (S)-dihydroorotate + Menaquinone 8 → Menaquinol 8 + Orotate  (cytosol)
   Genes: g.207238.CDS.1518 and g.207238.CDS.1677

9. thymidine kinase GTPThymidine (TMDK2)
   GTP + Thymidine → dTMP + GDP + H+  (cytosol)

10. Uridine Kinase (ATP:Uridine) (URIK1), EC 2.7.1.213, 2.7.1.48
   ATP + Uridine → ADP + H+ + UMP  (cytosol)
   Genes: g.207238.CDS.855 or g.207238.CDS.1852

11. uridine kinase (GTP:Uridine) (URIK2), EC 2.7.1.48
   GTP + Uridine → GDP + H+ + UMP  (cytosol)
   Genes: g.207238.CDS.1852 or g.207238.CDS.855

12. Urik3 (URIK3), EC 2.7.1.48
   ITP(3-) + Uridine → H+ + IDP(3-) + UMP  (cytosol)
   Genes: g.207238.CDS.1852 or g.207238.CDS.855

13. uridine kinase (dTTP:Uridine) (URIK9)
   dTTP + Uridine → dTDP + H+ + UMP  (cytosol)

14. yUMP synthetase (YUMPS)
   alpha-D-Ribose 5-phosphate + uracil ⇌ H2O + Pseudouridine 5-phosphate  (cytosol)
   Genes: (g.207238.CDS.961 and g.207238.CDS.423) or (unknown gene and g.207238.CDS.2092 and unknown gene and g.207238.CDS.1884 and unknown gene and g.207238.CDS.1863)